Exchange reaction in Saccharomyces cerevisiae S288C
Subsystem of GECKO model of The Consensus Genome-Scale Metabolic Model of Yeast (SchubertP/DeleteriousGenes), a genome-scale metabolic model of Saccharomyces cerevisiae S288C. It holds 284 reactions.

Boundary reactions, extracellular, leaves the system: (1->3)-beta-D-glucan; 2',3'-cyclic AMP; 2',3'-cyclic CMP; 2',3'-cyclic GMP; 2',3'-cyclic UMP; 2-aminobutanoate; 2-methylbutyl acetate; 2-methylbutanal; 2-methylbutanol; isobutyraldehyde; 2-phospho-D-glyceric acid; 2-phosphoglycolate; 2-phenylethanol; 3'-AMP; 2-isopropylmalate; 3'-GMP; 3-methylbutanal; (S)-3-methyl-2-oxopentanoate; 3-phosphonato-D-glycerate(3-); 3-sulfino-L-alanine; 3'-UMP; 14-demethyllanosterol; gamma-aminobutyrate; (4-hydroxyphenyl)acetaldehyde; 5-aminolevulinate; 5-dehydro-D-gluconate; 5-formyltetrahydrofolic acid; 6-phospho-D-gluconate; 8-amino-7-oxononanoate; Ala-Gly; Ala-Glu; L-cysteate; L-arabinitol; acetate; acetoacetate; acetaldehyde; N-acetyl-L-cysteine; N-acetyl-L-glutamate; 1-acylglycerophosphocholine; N(alpha)-acetyl-L-methionine; adenine; adenosine; 2-oxoglutarate; Ala-Thr; Ala-Asp; Ala-Gln; Ala-His; Ala-Leu; L-alanine; allantoin; allantoate; S-adenosyl-L-methionine; adenosine 2'-phosphate; AMP; D-arabinose; L-arabinose; L-arginine; N(omega)-phospho-L-arginine; L-asparagine; L-aspartate; (R,R)-2,3-butanediol; butyrate; carbamoyl phosphate; choline; choline phosphate; citrate; L-citrulline; CMP; carbon dioxide; (R)-carnitine; cytosine; L-cysteine; cysteamine; cytidine; 2'-deoxyadenosine; 7,8-diaminononanoate; decanoate; deoxycytidine; laurate; 2'-deoxyguanosine; glycerone; 2'-deoxyinosine; dTTP; 2'-deoxyuridine; episterol; ergosterol; ergosta-5,7,22,24(28)-tetraen-3beta-ol; ethyl octanoate; ethanolamine; ethyl acetate; O-phosphoethanolamine; ethyl benzoate; ethyl butanoate; ethyl decanoate; ethyl hexanoate; ethyl isobutyrate; ethyl (2R)-lactate; ethyl (2S)-lactate; ethyl 2-methylbutyrate; ethyl propionate; ethyl pyruvate; ethanol; fecosterol; FMN; folate; formate; D-fructose; fumarate; D-glucose 1-phosphate; sn-glycero-3-phosphocholine; 1-(sn-glycero-3-phospho)-1D-myo-inositol; D-glucose 6-phosphate; D-galactose; D-galacturonate; alpha-D-glucosamine 6-phosphate; D-Glucosamine; glycolaldehyde; L-glutamine; L-glutamate; glyoxylate; Gly-Asn; L-glycine; Gly-Gln; Gly-Glu; Gly-Met; glycerol 1-phosphate; glycerol 2-phosphate(2-); glycerol; GMP; guanosine; glutathione disulfide; glutathione; guanine; hydrogen sulfide; palmitate; palmitoleate; heme a; L-histidine; L-homoserine; hexanoate; hypoxanthine; hexadecanal; isoamyl acetate; isoamylol; isobutyl acetate; isobutanol; indol-3-ylacetaldehyde; L-isoleucine; tryptophol; inosine.

Boundary reactions, extracellular, leaves the system: 2-hydroxyethane-1-sulfonate; (R)-lactate; (S)-lactate; lanosterol; L-leucine; L-lysine; methyl alpha-D-glucopyranoside; (S)-malate; maltose; alpha-maltotriose; D-mannose 1-phosphate; D-mannose 6-phosphate; D-mannose; melibiose; methanol; Met-Ala; L-methionine; L-Methionine S-oxide; (R)-mevalonate; S-methyl-L-methionine; NMN; oxaloacetate; stearate; oleate; octanoate; ornithine; phenylacetaldehyde; 6-O-alpha-D-glucopyranosyl-D-fructofuranose; adenosine 3',5'-bismonophosphate; Pectin; phosphoenolpyruvate; L-phenylalanine; phenethyl acetate; propanal; diphosphate; propanol; triphosphate; L-proline; O-phosphonatooxy-D-serine(2-); 3-phospho-serine; putrescine; pyruvate; raffinose; D-ribose; riboflavin; N,N'-diformyldityrosine; thymidine 3'-monophosphate; thymidine 5'-monophosphate; guanosine 2'-monophosphate; cysteamine S-phosphate; uridine 2'-phosphate; cytidine 2'-phosphate; turanose; 3-oxalomalate(3-); hexyl acetate; methional; methionol; tyrosol; tyrosyl acetate; methionyl acetate; propyl acetate; diethyl succinate; monoethyl succinate; benzyl acetate; D-glucitol; L-glucitol; L-serine; sulphite; spermidine; spermine; L-sorbose; succinate; sucrose; D-tagatose; taurine; taurocholate; TMP; TDP; L-threonine; O-phospho-L-threonine; thymidine; trehalose; L-tryptophan; myristate; L-tyrosine; O(4)-phospho-L-tyrosine; UMP; uracil; Urea; uridine; L-valine; 9H-xanthine; xanthosine; D-xylose; xylitol; zymosterol.

Boundary reactions, extracellular, both ways: 4-aminobenzoate; biotin; Ca(2+); chloride; Cu2(+); iron(2+); D-glucose; H2O; H+; myo-inositol; potassium; Mg(2+); Mn(2+); sodium; nicotinate; ammonium; oxygen; phosphate; (R)-pantothenate; pyridoxine; sulphate; thiamine; Zn(2+).

Boundary reactions, extracellular, closed by default: bicarbonate.

Boundary reactions, cytoplasm, closed by default: lipid backbone; lipid chain; C16:0 chain; C16:1 chain; C18:0 chain; C18:1 chain; C24:0 chain; C26:0 chain.

Boundary reactions, cytoplasm, leaves the system: Biomass: total; trimethylenediamine.

Boundary reactions, mitochondrion, enters the system: Apocytochrome c; Apoprotein; Sulfur donor.

Boundary reactions, mitochondrion, leaves the system: 5'-Deoxyadenosine.